Metabolic pathways - Penicillium digitatum (part 7 of 10)
KEGG pathway pdp01100
Organism: Penicillium digitatum (Eukaryotes > Fungi > Ascomycetes > Eurotiomycetes)
The steps and any description are KEGG's general ones. This genome's genes are matched to them by orthology.

Further reactions:
* L-Cysteate <=> 3-Sulfopyruvate. L-Cysteate + 2-Oxoglutarate <=> 3-Sulfopyruvate + L-Glutamate (R02433, EC 2.6.1.1). Catalysed by aspartate aminotransferase, cytoplasmic: PDIP_40710, PDIP_61860, PDIP_65080; aspartate aminotransferase, mitochondrial: PDIP_24850.
* Pyruvate <=> Mercaptopyruvate. Mercaptopyruvate + Thioredoxin <=> Hydrogen sulfide + Pyruvate + Thioredoxin disulfide (R03105, EC 2.8.1.2). Catalysed by thiosulfate/3-mercaptopyruvate sulfurtransferase: PDIP_55250.
* 3-Sulfinylpyruvate <=> 3-Sulfino-L-alanine. 3-Sulfino-L-alanine + 2-Oxoglutarate <=> 3-Sulfinylpyruvate + L-Glutamate (R02619, EC 2.6.1.1). Catalysed by aspartate aminotransferase, cytoplasmic: PDIP_40710, PDIP_61860, PDIP_65080; aspartate aminotransferase, mitochondrial: PDIP_24850.
* 3-Sulfino-L-alanine <=> L-Cysteine. L-Cysteine + Oxygen <=> 3-Sulfino-L-alanine (R00893, EC 1.13.11.20). Catalysed by cysteine dioxygenase: PDIP_73910, PDIP_82710.
* L-Cysteine + [Enzyme]-cysteine <=> [Enzyme]-S-sulfanylcysteine. [Enzyme]-cysteine + L-Cysteine <=> [Enzyme]-S-sulfanylcysteine + L-Alanine (R07460, EC 2.8.1.7). Catalysed by cysteine desulfurase: PDIP_24500.
* 3-Sulfino-L-alanine <=> Hypotaurine. 3-Sulfino-L-alanine <=> Hypotaurine + CO2 (R02466, EC 4.1.1.15). Catalysed by glutamate decarboxylase: PDIP_29950, PDIP_42340, PDIP_45990.
* Taurine <=> L-Cysteate. L-Cysteate <=> Taurine + CO2 (R01682, EC 4.1.1.15). Catalysed by glutamate decarboxylase: PDIP_29950, PDIP_42340, PDIP_45990.
* Pyruvate <=> (R)-Lactate. Pyruvate + (R)-2-Hydroxyglutarate <=> (R)-Lactate + 2-Oxoglutarate (R11593, EC 1.1.99.40). Catalysed by (R)-2-hydroxyglutarate---pyruvate transhydrogenase: PDIP_48140.
* Mercaptopyruvate <=> L-Cysteine. L-Cysteine + 2-Oxoglutarate <=> Mercaptopyruvate + Glutamate (R00896, EC 2.6.1.1). Catalysed by aspartate aminotransferase, cytoplasmic: PDIP_40710, PDIP_61860, PDIP_65080; aspartate aminotransferase, mitochondrial: PDIP_24850.
* Phosphoenolpyruvate <=> Pyruvate. Nucleoside triphosphate + Pyruvate <=> NDP + Phosphoenolpyruvate (R02320, EC 2.7.1.40). Catalysed by pyruvate kinase: PDIP_70570.
* Glyoxylate <=> Glycolate. Glycolate + NAD+ <=> Glyoxylate + NADH + H+ (R00717, EC 1.1.1.26). Catalysed by glyoxylate reductase: PDIP_42900, PDIP_66700.
* 2-Oxoglutarate <=> Succinyl-CoA. 2-Oxoglutarate + CoA + NAD+ <=> Succinyl-CoA + CO2 + NADH + H+ (R08549, EC 1.2.1.105). Catalysed by 2-oxoglutarate dehydrogenase E1 component: PDIP_43060; dihydrolipoyl dehydrogenase: PDIP_08010; 2-oxoglutarate dehydrogenase E2 component (dihydrolipoamide succinyltransferase): PDIP_01580.
* trans,trans-Farnesyl diphosphate <=> Aristolochene. trans,trans-Farnesyl diphosphate <=> Aristolochene + Diphosphate (R02307, EC 4.2.3.9). Catalysed by aristolochene synthase: PDIP_86810.
* trans,trans-Farnesyl diphosphate <=> Squalene. 2 trans,trans-Farnesyl diphosphate + NADPH + H+ <=> Squalene + 2 Diphosphate + NADP+ (R06223, EC 2.5.1.21). Catalysed by farnesyl-diphosphate farnesyltransferase: PDIP_55100.
* Lanosterol <=> 4,4-Dimethyl-5alpha-cholesta-8,14,24-trien-3beta-ol. Lanosterol + 6 Reduced ferredoxin + 6 H+ + 3 Oxygen <=> 4,4-Dimethyl-5alpha-cholesta-8,14,24-trien-3beta-ol + Formate + 6 Oxidized ferredoxin + 4 H2O (R12323, EC 1.14.15.36). Catalysed by sterol 14alpha-demethylase: PDIP_01820, PDIP_80150.
* Zymosterol <=> 5alpha-Cholesta-7,24-dien-3beta-ol (R04804, EC 5.3.3.5). Catalysed by cholestenol Delta-isomerase: PDIP_05510.
* Succinate semialdehyde <=> 2,4-Dihydroxyhept-2-enedioate. Succinate semialdehyde + Pyruvate <=> 2,4-Dihydroxyhept-2-enedioate (R01647, EC 4.1.2.52). Catalysed by 4-hydroxy-2-oxoheptanedioate aldolase: PDIP_48290, PDIP_49830.
* 2-Methylpropanoyl-CoA <=> 2-Methylprop-2-enoyl-CoA. 2-Methylpropanoyl-CoA + Acceptor <=> 2-Methylprop-2-enoyl-CoA + Reduced acceptor (R02661, EC 1.3.8.5, 1.3.8.7). Catalysed by acyl-CoA dehydrogenase: PDIP_49950; short-chain 2-methylacyl-CoA dehydrogenase: PDIP_66010.
* 2-Methylprop-2-enoyl-CoA <=> (S)-3-Hydroxyisobutyryl-CoA. 2-Methylprop-2-enoyl-CoA + H2O <=> (S)-3-Hydroxyisobutyryl-CoA (R04224, EC 4.2.1.17). Catalysed by enoyl-CoA hydratase: PDIP_63720.
* (S)-3-Hydroxyisobutyryl-CoA <=> (S)-3-Hydroxyisobutyrate. (S)-3-Hydroxyisobutyryl-CoA + H2O <=> CoA + (S)-3-Hydroxyisobutyrate (R05064, EC 3.1.2.4). Catalysed by 3-hydroxyisobutyryl-CoA hydrolase: PDIP_58690.
* (S)-3-Hydroxyisobutyrate <=> (S)-Methylmalonate semialdehyde. (S)-3-Hydroxyisobutyrate + NAD+ <=> (S)-Methylmalonate semialdehyde + NADH + H+ (R05066, EC 1.1.1.31). Catalysed by 3-hydroxyisobutyrate dehydrogenase: PDIP_57710; 3-hydroxyisobutyrate/3-hydroxypropionate dehydrogenase: PDIP_24820, PDIP_39320.
* (S)-Methylmalonate semialdehyde <=> Propanoyl-CoA. (S)-Methylmalonate semialdehyde + CoA + NAD+ <=> Propanoyl-CoA + CO2 + NADH + H+ (R00935, EC 1.2.1.27). Catalysed by malonate-semialdehyde dehydrogenase (acetylating) / methylmalonate-semialdehyde dehydrogenase: PDIP_18310, PDIP_44670.
* (S)-Methylmalonate semialdehyde <=> Methylmalonate. (S)-Methylmalonate semialdehyde + NAD+ + H2O <=> Methylmalonate + NADH + H+ (R03869, EC 1.2.1.3). Catalysed by aldehyde dehydrogenase (NAD+): PDIP_11200, PDIP_13880, PDIP_65170, PDIP_73110, PDIP_73240, PDIP_74740, PDIP_83080.
* (S)-Methylmalonate semialdehyde <=> L-3-Aminoisobutanoate. L-3-Aminoisobutanoate + 2-Oxoglutarate <=> (S)-Methylmalonate semialdehyde + L-Glutamate (R04188, EC 2.6.1.22). Catalysed by 4-aminobutyrate aminotransferase / (S)-3-amino-2-methylpropionate transaminase: PDIP_50470.
* 2-Methylpropanoyl-CoA <=> [Dihydrolipoyllysine-residue (2-methylpropanoyl)transferase] S-(2-methylpropanoyl)dihydrolipoyllysine. 2-Methylpropanoyl-CoA + Enzyme N6-(dihydrolipoyl)lysine <=> CoA + [Dihydrolipoyllysine-residue (2-methylpropanoyl)transferase] S-(2-methylpropanoyl)dihydrolipoyllysine (R02662, EC 2.3.1.168). Catalysed by 2-oxoisovalerate dehydrogenase E2 component (dihydrolipoyl transacylase): PDIP_86090.
* (9Z,12Z,15Z)-Octadecatrienoic acid <=> Phosphatidylcholine. Phosphatidylcholine + H2O <=> 1-Acyl-sn-glycero-3-phosphocholine + (9Z,12Z,15Z)-Octadecatrienoic acid (R07859, EC 3.1.1.4). Catalysed by TAG lipase / steryl ester hydrolase / phospholipase A2 / LPA acyltransferase: PDIP_88320; cytosolic phospholipase A2: PDIP_31980.
* Phosphatidylcholine <=> Phosphatidate. Phosphatidylcholine + H2O <=> Phosphatidate + Choline (R01310, EC 3.1.4.4). Catalysed by phospholipase D1/2: (PLD),, PDIP_01310, PDIP_37670, PDIP_47420.
* Phenylpyruvate <=> 2-Hydroxyphenylacetate. Phenylpyruvate + Oxygen <=> 2-Hydroxyphenylacetate + CO2 (R01372, EC 1.13.11.27). Catalysed by 4-hydroxyphenylpyruvate dioxygenase: PDIP_36350.
* 2-Phenylacetamide <=> Phenylacetic acid. 2-Phenylacetamide + H2O <=> Phenylacetic acid + Ammonia (R02540, EC 3.5.1.4). Catalysed by amidase: PDIP_15430, PDIP_47260, PDIP_57780, PDIP_88390.
* 3-Fumarylpyruvate <=> Fumarate + Pyruvate. 3-Fumarylpyruvate + H2O <=> Fumarate + Pyruvate (R01085, EC 3.7.1.5). Catalysed by acylpyruvate hydrolase: PDIP_00030.
* Phenylacetic acid <=> 2-Hydroxyphenylacetate. Phenylacetic acid + [Reduced NADPH---hemoprotein reductase] + Oxygen <=> 2-Hydroxyphenylacetate + [Oxidized NADPH---hemoprotein reductase] + H2O (R05487, EC 1.14.14.54). Catalysed by phenylacetate 2-hydroxylase: PDIP_47610.
* L-Phenylalanine <=> 2-Phenylacetamide. L-Phenylalanine + Oxygen <=> 2-Phenylacetamide + CO2 (R00698, EC 1.11.1.21). Catalysed by catalase-peroxidase: PDIP_77720.
* L-Phenylalanine <=> Phenethylamine. L-Phenylalanine <=> Phenethylamine + CO2 (R00699, EC 4.1.1.28). Catalysed by aromatic-L-amino-acid/L-tryptophan decarboxylase: PDIP_67610.
* L-Tyrosine + 3,4-Dihydroxy-L-phenylalanine <=> Dopaquinone. 3,4-Dihydroxy-L-phenylalanine + L-Tyrosine + Oxygen <=> Dopaquinone + 3,4-Dihydroxy-L-phenylalanine + H2O (R02078, EC 1.14.18.1). Catalysed by tyrosinase: PDIP_10310.
* Mandelonitrile <=> Prunasin. Prunasin + H2O <=> Mandelonitrile + D-Glucose (R02558, EC 3.2.1.21). Catalysed by beta-glucosidase: PDIP_30180, PDIP_66210; beta-glucosidase: PDIP_02560, PDIP_04010, PDIP_16860, PDIP_17570, PDIP_18530, PDIP_35270, PDIP_50760, PDIP_52650, PDIP_53150, PDIP_73670.
* Prunasin <=> Amygdalin. Prunasin + D-Glucose <=> Amygdalin + H2O (R02985, EC 3.2.1.21). Catalysed by beta-glucosidase: PDIP_30180, PDIP_66210; beta-glucosidase: PDIP_02560, PDIP_04010, PDIP_16860, PDIP_17570, PDIP_18530, PDIP_35270, PDIP_50760, PDIP_52650, PDIP_53150, PDIP_73670.
* Quercetin <=> Isoquercitrin. Isoquercitrin + H2O <=> Quercetin + beta-D-Glucose (R13065, EC 3.2.1.21). Catalysed by beta-glucosidase: PDIP_02560, PDIP_04010, PDIP_16860, PDIP_17570, PDIP_18530, PDIP_35270, PDIP_50760, PDIP_52650, PDIP_53150, PDIP_73670.
* 4-Coumaryl alcohol <=> p-Hydroxyphenyl lignin (R04007, EC 1.11.1.21). Catalysed by catalase-peroxidase: PDIP_77720.
* Coniferyl alcohol <=> Guaiacyl lignin (R02596, EC 1.11.1.21). Catalysed by catalase-peroxidase: PDIP_77720.
* Sinapyl alcohol <=> Syringyl lignin (R03919, EC 1.11.1.21). Catalysed by catalase-peroxidase: PDIP_77720.
* D-Ribulose 5-phosphate <=> D-Ribulose. ATP + D-Ribulose <=> ADP + D-Ribulose 5-phosphate (R01526, EC 2.7.1.47). Catalysed by D-ribulokinase: PDIP_14880.
* GMP <=> GDP. GDP + H2O <=> GMP + Orthophosphate (R00328, EC 3.6.1.5). Catalysed by Golgi apyrase: PDIP_57120.
* GDP <=> GTP. GTP + H2O <=> GDP + Orthophosphate (R00335, EC 3.6.1.5). Catalysed by Golgi apyrase: PDIP_57120.
* Guanosine 3'-diphosphate 5'-triphosphate <=> Guanosine 3',5'-bis(diphosphate). Guanosine 3'-diphosphate 5'-triphosphate + H2O <=> Guanosine 3',5'-bis(diphosphate) + Orthophosphate (R03409, EC 3.6.1.11). Catalysed by exopolyphosphatase: PDIP_48920.
* GDP <=> GTP. GTP + Pyruvate <=> GDP + Phosphoenolpyruvate (R00430, EC 2.7.1.40). Catalysed by pyruvate kinase: PDIP_70570.
* GTP <=> 3',5'-Cyclic GMP. GTP <=> 3',5'-Cyclic GMP + Diphosphate (R00434, EC 4.6.1.1). Catalysed by adenylate cyclase: PDIP_79470.
* Xanthosine <=> Xanthine. Xanthosine + Orthophosphate <=> Xanthine + alpha-D-Ribose 1-phosphate (R02297, EC 2.4.2.1). Catalysed by purine-nucleoside phosphorylase: PDIP_18870.
* 1,7-Dimethylxanthine <=> 1,7-Dimethyluric acid. 1,7-Dimethylxanthine + Oxygen + H2O <=> 1,7-Dimethyluric acid + Hydrogen peroxide (R07977, EC 1.17.3.2). Catalysed by xanthine dehydrogenase/oxidase: PDIP_33700.
* dGTP <=> dGMP. dGTP + H2O <=> dGMP + Diphosphate (R01855, EC 3.6.1.-). Catalysed by XTP/dITP diphosphohydrolase: PDIP_20890, PDIP_22240.
* Deoxyguanosine <=> dGMP. dGMP + H2O <=> Deoxyguanosine + Orthophosphate (R01968, EC 3.1.3.89). Catalysed by 5'-deoxynucleotidase: PDIP_16710.
* Deoxyguanosine <=> Guanine. Deoxyguanosine + Orthophosphate <=> Guanine + 2-Deoxy-D-ribose 1-phosphate (R01969, EC 2.4.2.1). Catalysed by purine-nucleoside phosphorylase: PDIP_18870.
* Dihydrofolate <=> Folate. Dihydrofolate + NAD+ <=> Folate + NADH + H+ (R02235, EC 1.5.1.3). Catalysed by dihydrofolate reductase: PDIP_84280.
* Folate <=> Tetrahydrofolate. Tetrahydrofolate + 2 NAD+ <=> Folate + 2 NADH + 2 H+ (R00937, EC 1.5.1.3). Catalysed by dihydrofolate reductase: PDIP_84280.
* Tetrahydrofolate <=> 10-Formyltetrahydrofolate. 10-Formyltetrahydrofolate + H2O <=> Formate + Tetrahydrofolate (R00944, EC 3.5.1.10). Catalysed by formyltetrahydrofolate deformylase: PDIP_05070.
* 5,10-Methylenetetrahydrofolate <=> 5-Methyltetrahydrofolate. 5-Methyltetrahydrofolate + NADP+ <=> 5,10-Methylenetetrahydrofolate + NADPH + H+ (R01224, EC 1.5.1.53). Catalysed by methylenetetrahydrofolate reductase (NADPH): PDIP_10790, PDIP_48850.
* Folinic acid <=> 5,10-Methenyltetrahydrofolate. ATP + Folinic acid + H+ <=> ADP + Orthophosphate + 5,10-Methenyltetrahydrofolate (R02301, EC 6.3.3.2). Catalysed by 5-formyltetrahydrofolate cyclo-ligase: PDIP_22890.
* Tetrahydrofolate <=> 10-Formyltetrahydrofolate. L-Methionyl-tRNA + 10-Formyltetrahydrofolate <=> Tetrahydrofolate + N-Formylmethionyl-tRNA (R03940, EC 2.1.2.9). Catalysed by methionyl-tRNA formyltransferase: PDIP_68770.
* Tetrahydrofolate <=> 5,10-Methenyltetrahydrofolate. 5'-Phosphoribosylglycinamide + 5,10-Methenyltetrahydrofolate + H2O <=> 5'-Phosphoribosyl-N-formylglycinamide + Tetrahydrofolate (R04326, EC 2.1.2.2). Catalysed by phosphoribosylglycinamide formyltransferase: PDIP_63800.
* Folate <=> Tetrahydrofolate. Tetrahydrofolate + 2 NADP+ <=> Folate + 2 NADPH + 2 H+ (R00940, EC 1.5.1.3). Catalysed by dihydrofolate reductase: PDIP_84280.
* Dihydrofolate <=> Folate. Dihydrofolate + NADP+ <=> Folate + NADPH + H+ (R02236, EC 1.5.1.3). Catalysed by dihydrofolate reductase: PDIP_84280.
* Thiosulfate <=> Sulfite. Thiosulfate + Cyanide ion <=> Sulfite + Thiocyanate (R01931, EC 2.8.1.1). Catalysed by thiosulfate/3-mercaptopyruvate sulfurtransferase: PDIP_55250.
* Sulfate <=> Adenylyl sulfate. ADP + Sulfate <=> Orthophosphate + Adenylyl sulfate (R00530, EC 2.7.7.5). Catalysed by sulfate adenylyltransferase (ADP) / ATP adenylyltransferase: PDIP_02700.
* Adenylyl sulfate <=> P1,P4-Bis(5'-adenosyl)tetraphosphate. Adenylyl sulfate + ATP <=> Sulfate + P1,P4-Bis(5'-adenosyl)tetraphosphate (R01618, EC 2.7.7.53). Catalysed by sulfate adenylyltransferase (ADP) / ATP adenylyltransferase: PDIP_02700.
* ADP <=> AMP. ADP + H2O <=> AMP + Orthophosphate (R00122, EC 3.6.1.5). Catalysed by Golgi apyrase: PDIP_57120.
* AMP <=> Adenosine. ATP + Adenosine <=> ADP + AMP (R00185, EC 2.7.1.20). Catalysed by adenosine kinase: PDIP_50070.
* Adenosine <=> Adenine. Adenosine + Orthophosphate <=> Adenine + alpha-D-Ribose 1-phosphate (R01561, EC 2.4.2.1). Catalysed by purine-nucleoside phosphorylase: PDIP_18870.
* AMP <=> Adenine. AMP + Diphosphate <=> Adenine + 5-Phospho-alpha-D-ribose 1-diphosphate (R00190, EC 2.4.2.7). Catalysed by adenine phosphoribosyltransferase: PDIP_56490.
* P1,P4-Bis(5'-adenosyl)tetraphosphate <=> ADP. ADP + ATP <=> Orthophosphate + P1,P4-Bis(5'-adenosyl)tetraphosphate (R00126, EC 2.7.7.53). Catalysed by sulfate adenylyltransferase (ADP) / ATP adenylyltransferase: PDIP_02700.
* ATP <=> 3',5'-Cyclic AMP. ATP <=> 3',5'-Cyclic AMP + Diphosphate (R00089, EC 4.6.1.1). Catalysed by adenylate cyclase: PDIP_79470.
* dATP <=> dADP. dATP + Pyruvate <=> dADP + Phosphoenolpyruvate (R01138, EC 2.7.1.40). Catalysed by pyruvate kinase: PDIP_70570.
* dADP <=> dAMP. ATP + dAMP <=> ADP + dADP (R01547, EC 2.7.4.3). Catalysed by adenylate kinase: PDIP_34640.
* dAMP <=> Deoxyadenosine. dAMP + H2O <=> Deoxyadenosine + Orthophosphate (R02088, EC 3.1.3.89). Catalysed by 5'-deoxynucleotidase: PDIP_16710.
* Deoxyadenosine <=> Deoxyinosine. Deoxyadenosine + H2O <=> Deoxyinosine + Ammonia (R02556, EC 3.5.4.4). Catalysed by adenosine deaminase CECR1: PDIP_45010.
* Deoxyadenosine <=> Adenine. Deoxyadenosine + Orthophosphate <=> Adenine + 2-Deoxy-D-ribose 1-phosphate (R02557, EC 2.4.2.1). Catalysed by purine-nucleoside phosphorylase: PDIP_18870.
* Hydrogen sulfide <=> S-Sulfanylglutathione. Hydrogen sulfide + Glutathione + Quinone <=> S-Sulfanylglutathione + Hydroquinone (R11929, EC 1.8.5.8). Catalysed by eukaryotic sulfide quinone oxidoreductase: PDIP_06540.
* L-Methionine <=> L-Methionine S-oxide. L-Methionine + Thioredoxin disulfide + H2O <=> L-Methionine S-oxide + Thioredoxin (R02025, EC 1.8.4.14). Catalysed by L-methionine (R)-S-oxide reductase: PDIP_07170.
* 1-(5'-Phosphoribosyl)-5-amino-4-imidazolecarboxamide <=> 5-Amino-4-imidazolecarboxyamide. 1-(5'-Phosphoribosyl)-5-amino-4-imidazolecarboxamide + Diphosphate <=> 5-Amino-4-imidazolecarboxyamide + 5-Phospho-alpha-D-ribose 1-diphosphate (R04378, EC 2.4.2.7). Catalysed by adenine phosphoribosyltransferase: PDIP_56490.
* Hypoxanthine <=> Adenine. Adenine + H2O <=> Hypoxanthine + Ammonia (R01244, EC 3.5.4.2). Catalysed by adenine deaminase: PDIP_19640.
* Hypoxanthine <=> Deoxyinosine. Deoxyinosine + Orthophosphate <=> Hypoxanthine + 2-Deoxy-D-ribose 1-phosphate (R02748, EC 2.4.2.1). Catalysed by purine-nucleoside phosphorylase: PDIP_18870.
* Dimethylallyl diphosphate <=> tRNA containing 6-isopentenyladenosine. Dimethylallyl diphosphate + tRNA adenine <=> Diphosphate + tRNA containing 6-isopentenyladenosine (R01122, EC 2.5.1.75). Catalysed by tRNA dimethylallyltransferase: PDIP_18730.
* 3-Methyl-2-oxobutanoic acid <=> [Dihydrolipoyllysine-residue (2-methylpropanoyl)transferase] S-(2-methylpropanoyl)dihydrolipoyllysine. 3-Methyl-2-oxobutanoic acid + Enzyme N6-(lipoyl)lysine <=> [Dihydrolipoyllysine-residue (2-methylpropanoyl)transferase] S-(2-methylpropanoyl)dihydrolipoyllysine + CO2 (R01701, EC 1.2.4.4). Catalysed by 2-oxoisovalerate dehydrogenase E1 component subunit alpha: PDIP_36110; 2-oxoisovalerate dehydrogenase E1 component subunit beta: PDIP_79790.
* 2-Oxobutanoate <=> 2-(alpha-Hydroxypropyl)thiamine diphosphate. 2-Oxobutanoate + Thiamin diphosphate <=> 2-(alpha-Hydroxypropyl)thiamine diphosphate + CO2 (R10996, EC 1.2.4.4). Catalysed by 2-oxoisovalerate dehydrogenase E1 component subunit alpha: PDIP_36110; 2-oxoisovalerate dehydrogenase E1 component subunit beta: PDIP_79790.
* 2-(alpha-Hydroxypropyl)thiamine diphosphate <=> Enzyme N6-(S-propyldihydrolipoyl)lysine. 2-(alpha-Hydroxypropyl)thiamine diphosphate + Enzyme N6-(lipoyl)lysine <=> Enzyme N6-(S-propyldihydrolipoyl)lysine + Thiamin diphosphate (R10997, EC 1.2.4.4). Catalysed by 2-oxoisovalerate dehydrogenase E1 component subunit alpha: PDIP_36110; 2-oxoisovalerate dehydrogenase E1 component subunit beta: PDIP_79790.
* (S)-3-Methyl-2-oxopentanoic acid <=> [Dihydrolipoyllysine-residue (2-methylpropanoyl)transferase] S-(2-methylbutanoyl)dihydrolipoyllysine. (S)-3-Methyl-2-oxopentanoic acid + Enzyme N6-(lipoyl)lysine <=> [Dihydrolipoyllysine-residue (2-methylpropanoyl)transferase] S-(2-methylbutanoyl)dihydrolipoyllysine + CO2 (R04225, EC 1.2.4.4). Catalysed by 2-oxoisovalerate dehydrogenase E1 component subunit alpha: PDIP_36110; 2-oxoisovalerate dehydrogenase E1 component subunit beta: PDIP_79790.
* (S)-2-Methylbutanoyl-CoA <=> [Dihydrolipoyllysine-residue (2-methylpropanoyl)transferase] S-(2-methylbutanoyl)dihydrolipoyllysine. (S)-2-Methylbutanoyl-CoA + Enzyme N6-(dihydrolipoyl)lysine <=> CoA + [Dihydrolipoyllysine-residue (2-methylpropanoyl)transferase] S-(2-methylbutanoyl)dihydrolipoyllysine (R03174, EC 2.3.1.168). Catalysed by 2-oxoisovalerate dehydrogenase E2 component (dihydrolipoyl transacylase): PDIP_86090.
* D-Fructose <=> D-Fructose 6-phosphate. ATP + D-Fructose <=> ADP + D-Fructose 6-phosphate (R00760, EC 2.7.1.1). Catalysed by hexokinase: PDIP_17200, PDIP_62070, PDIP_82720, PDIP_87300.
* D-Fructose 1-phosphate <=> Glycerone phosphate. D-Fructose 1-phosphate <=> Glycerone phosphate + D-Glyceraldehyde (R02568, EC 4.1.2.13). Catalysed by fructose-bisphosphate aldolase, class II: PDIP_57720, PDIP_74400.
* alpha-D-Glucose <=> beta-D-Glucose (R01602, EC 5.1.3.3). Catalysed by aldose 1-epimerase: PDIP_01410, PDIP_04790, PDIP_23450.
* beta-D-Glucose <=> beta-D-Glucose 6-phosphate. ATP + beta-D-Glucose <=> ADP + beta-D-Glucose 6-phosphate (R01600, EC 2.7.1.1). Catalysed by hexokinase: PDIP_17200, PDIP_62070, PDIP_82720, PDIP_87300.
* alpha-D-Glucose <=> Dextrin. Dextrin + H2O <=> D-Glucose + Dextrin (R01791, EC 3.2.1.3). Catalysed by glucoamylase: PDIP_42500.
* CTP <=> CMP. CTP + H2O <=> CMP + Diphosphate (R00515, EC 3.6.1.-). Catalysed by nucleoside triphosphate pyrophosphatase: PDIP_65370.
* Cytidine <=> Uridine. Cytidine + H2O <=> Uridine + Ammonia (R01878, EC 3.5.4.5). Catalysed by cytidine deaminase: PDIP_42180.
* Uridine <=> Uracil. Uridine + H2O <=> Uracil + D-Ribose (R01080, EC 3.2.2.3). Catalysed by uridine nucleosidase: PDIP_73960.
* Uracil <=> Cytosine. Cytosine + H2O <=> Uracil + Ammonia (R00974, EC 3.5.4.1). Catalysed by cytosine/creatinine deaminase: PDIP_20020.
* Uracil <=> Pseudouridine 5'-phosphate. Uracil + D-Ribose 5-phosphate <=> Pseudouridine 5'-phosphate + H2O (R01055, EC 4.2.1.70). Catalysed by pseudouridylate synthase / pseudouridine kinase: PDIP_87180.
* CMP <=> Cytidine. ATP + Cytidine <=> ADP + CMP (R00513, EC 2.7.1.48). Catalysed by uridine kinase: PDIP_86640.
* CMP <=> Cytidine. UTP + Cytidine <=> UDP + CMP (R00516). Catalysed by uridine kinase: PDIP_86640.
* CMP <=> Cytidine. GTP + Cytidine <=> GDP + CMP (R00517, EC 2.7.1.48). Catalysed by uridine kinase: PDIP_86640.
* CMP <=> Cytidine. dATP + Cytidine <=> dADP + CMP (R01548). Catalysed by uridine kinase: PDIP_86640.
* CMP <=> Cytidine. dGTP + Cytidine <=> dGDP + CMP (R02091). Catalysed by uridine kinase: PDIP_86640.
* CMP <=> Cytidine. dCTP + Cytidine <=> dCDP + CMP (R02371). Catalysed by uridine kinase: PDIP_86640.
* CMP <=> Cytidine. dUTP + Cytidine <=> dUDP + CMP (R02372). Catalysed by uridine kinase: PDIP_86640.
* CTP <=> CDP. CTP + H2O <=> CDP + Orthophosphate (R00569, EC 3.6.1.5). Catalysed by Golgi apyrase: PDIP_57120.
* CDP <=> CMP. ATP + CMP <=> ADP + CDP (R00512, EC 2.7.4.14). Catalysed by UMP-CMP kinase: PDIP_82780.
* CDP <=> CMP. CDP + H2O <=> CMP + Orthophosphate (R00514, EC 3.6.1.5). Catalysed by Golgi apyrase: PDIP_57120.
* UTP <=> UDP. UTP + H2O <=> UDP + Orthophosphate (R00159, EC 3.6.1.5). Catalysed by Golgi apyrase: PDIP_57120.
* dUDP <=> dUMP. ATP + dUMP <=> ADP + dUDP (R02098, EC 2.7.4.9). Catalysed by dTMP kinase: PDIP_48870.
* dUMP <=> dCMP. dCMP + H2O <=> dUMP + Ammonia (R01663, EC 3.5.4.12). Catalysed by dCMP deaminase: PDIP_56800.
* D-Proline <=> 1-Pyrroline-2-carboxylate. D-Proline + Oxygen <=> 1-Pyrroline-2-carboxylate + Hydrogen peroxide (R02894, EC 1.4.3.3). Catalysed by D-amino-acid oxidase: PDIP_60930, PDIP_81590.
* Cadaverine <=> 5-Aminopentanal. Cadaverine + H2O + Oxygen <=> 5-Aminopentanal + Ammonia + Hydrogen peroxide (R06740, EC 1.4.3.21). Catalysed by primary-amine oxidase: PDIP_13870, PDIP_19340, PDIP_53010, PDIP_82510.
* (S)-2,3,4,5-Tetrahydropyridine-2-carboxylate <=> L-Pipecolate. L-Pipecolate + Oxygen <=> (S)-2,3,4,5-Tetrahydropyridine-2-carboxylate + Hydrogen peroxide (R02204, EC 1.5.3.7). Catalysed by sarcosine oxidase / L-pipecolate oxidase: PDIP_07830, PDIP_28740, PDIP_46930, PDIP_70150.
* D-Serine <=> Pyruvate. D-Serine <=> Pyruvate + Ammonia (R00221, EC 4.3.1.18). Catalysed by D-serine ammonia-lyase: PDIP_27370.
* L-Serine <=> Dehydroalanine. L-Serine <=> Dehydroalanine + H2O (R00590, EC 4.3.1.17). Catalysed by L-serine/L-threonine ammonia-lyase: PDIP_16260.
* L-Serine <=> L-Cysteine. L-Serine + Hydrogen sulfide <=> L-Cysteine + H2O (R00891, EC 4.2.1.22). Catalysed by cystathionine beta-synthase: PDIP_14480.
* L-Serine <=> 5,10-Methylenetetrahydromethanopterin. L-Serine + 5,6,7,8-Tetrahydromethanopterin <=> 5,10-Methylenetetrahydromethanopterin + Glycine + H2O (R09099, EC 2.1.2.1). Catalysed by glycine hydroxymethyltransferase: PDIP_46880, PDIP_76050.
* UDP-N-acetyl-alpha-D-glucosamine <=> Chitin. UDP-N-acetyl-alpha-D-glucosamine + Chitin <=> UDP + Chitin (R02335, EC 2.4.1.16). Catalysed by chitin synthase: PDIP_03360, PDIP_24450, PDIP_46630, PDIP_62350, PDIP_79220, PDIP_79230.
* Chitin <=> N-Acetyl-D-glucosamine. Chitin + H2O <=> N-Acetyl-D-glucosamine + Chitin (R01206, EC 3.2.1.14). Catalysed by chitinase: PDIP_29770, PDIP_45890, PDIP_48740, PDIP_53900, PDIP_83360.
* Chitosan <=> D-Glucosaminide. Chitosan + H2O <=> D-Glucosaminide + Chitosan (R02833, EC 3.2.1.132). Catalysed by chitosanase: PDIP_35480.
* Chitin <=> Chitobiose. Chitin + H2O <=> Chitobiose + Chitin (R02334, EC 3.2.1.14). Catalysed by chitinase: PDIP_29770, PDIP_45890, PDIP_48740, PDIP_53900, PDIP_83360.
* Chitobiose <=> N-Acetyl-D-glucosamine. Chitobiose + H2O <=> 2 N-Acetyl-D-glucosamine (R00022, EC 3.2.1.52). Catalysed by beta-N-acetylhexosaminidase: PDIP_74300, PDIP_88900; hexosaminidase: PDIP_02680, PDIP_83030.
* Uroporphyrinogen I <=> Coproporphyrinogen I. Uroporphyrinogen I <=> Coproporphyrinogen I + 4 CO2 (R04972, EC 4.1.1.37). Catalysed by uroporphyrinogen decarboxylase: PDIP_20010.
* Heme <=> Cytochrome c. Cytochrome c <=> Apocytochrome c + Heme (R02480, EC 4.4.1.17). Catalysed by cytochrome c heme-lyase: PDIP_12900, PDIP_14980.
* Heme <=> Heme O. Heme + H2O + trans,trans-Farnesyl diphosphate <=> Heme O + Diphosphate (R07411, EC 2.5.1.141). Catalysed by heme o synthase: PDIP_88210.
* Heme O <=> Heme A. Heme O + H2O + 2 Acceptor <=> Heme A + 2 Reduced acceptor (R07412, EC 1.17.99.9). Catalysed by heme a synthase: PDIP_36520.
* L-Proline <=> Hydroxyproline. L-Proline + 2-Oxoglutarate + Oxygen <=> Hydroxyproline + Succinate + CO2 (R01252, EC 1.14.11.2). Catalysed by prolyl 4-hydroxylase: PDIP_75310.
* Hydroxyproline <=> L-1-Pyrroline-3-hydroxy-5-carboxylate. Hydroxyproline + NAD+ <=> L-1-Pyrroline-3-hydroxy-5-carboxylate + NADH + H+ (R03291, EC 1.5.1.2). Catalysed by pyrroline-5-carboxylate reductase: PDIP_61940.
* Hydroxyproline <=> L-1-Pyrroline-3-hydroxy-5-carboxylate. Hydroxyproline + NADP+ <=> L-1-Pyrroline-3-hydroxy-5-carboxylate + NADPH + H+ (R03293, EC 1.5.1.2). Catalysed by pyrroline-5-carboxylate reductase: PDIP_61940.
* alpha-D-Ribose 1-phosphate <=> D-Ribose 5-phosphate (R01057, EC 5.4.2.2). Catalysed by phosphoglucomutase: PDIP_08120, PDIP_74240.
* UMP <=> UTP. UTP + H2O <=> UMP + Diphosphate (R00662, EC 3.6.1.-). Catalysed by nucleoside triphosphate pyrophosphatase: PDIP_65370.
* UMP <=> Uracil. UMP + Diphosphate <=> Uracil + 5-Phospho-alpha-D-ribose 1-diphosphate (R00966, EC 2.4.2.9). Catalysed by uracil phosphoribosyltransferase: PDIP_22140, PDIP_80410.
* UMP <=> Uridine. UTP + Uridine <=> UDP + UMP (R00967). Catalysed by uridine kinase: PDIP_86640.
* UMP <=> Uridine. GTP + Uridine <=> GDP + UMP (R00968, EC 2.7.1.48). Catalysed by uridine kinase: PDIP_86640.
* UMP <=> Uridine. ITP + Uridine <=> IDP + UMP (R00970). Catalysed by uridine kinase: PDIP_86640.
* UMP <=> Uridine. dGTP + Uridine <=> dGDP + UMP (R01880). Catalysed by uridine kinase: PDIP_86640.
* UMP <=> Uridine. dTTP + Uridine <=> dTDP + UMP (R02097). Catalysed by uridine kinase: PDIP_86640.
* UMP <=> Uridine. dCTP + Uridine <=> dCDP + UMP (R02327). Catalysed by uridine kinase: PDIP_86640.
* UMP <=> Uridine. dUTP + Uridine <=> dUDP + UMP (R02332). Catalysed by uridine kinase: PDIP_86640.
* Riboflavin <=> FMN. FMN + H2O <=> Riboflavin + Orthophosphate (R00548, EC 3.1.3.2). Catalysed by acid phosphatase: PDIP_11310, PDIP_73230, PDIP_76960; low molecular weight phosphotyrosine protein phosphatase: PDIP_07650.
* Thiamin diphosphate <=> Thiamin triphosphate. Thiamin diphosphate + ADP <=> Thiamin triphosphate + AMP (R11319, EC 2.7.4.3). Catalysed by adenylate kinase: PDIP_34640.
* 1-Phosphatidyl-D-myo-inositol <=> Inositol 1-phosphate. 1-Phosphatidyl-D-myo-inositol + H2O <=> Inositol 1-phosphate + 1,2-Diacyl-sn-glycerol (R03332, EC 3.1.4.11, 3.1.4.3). Catalysed by phospholipase C: PDIP_09970, PDIP_36560, PDIP_65540, PDIP_85290; phosphatidylinositol phospholipase C, delta: PDIP_26340.
* Inositol 1-phosphate <=> myo-Inositol. Inositol 1-phosphate + H2O <=> myo-Inositol + Orthophosphate (R01185, EC 3.1.3.25). Catalysed by myo-inositol-1(or 4)-monophosphatase: PDIP_30860, PDIP_67970.
* myo-Inositol <=> 2,4,6/3,5-Pentahydroxycyclohexanone. myo-Inositol + NAD+ <=> 2,4,6/3,5-Pentahydroxycyclohexanone + NADH + H+ (R01183, EC 1.1.1.18). Catalysed by myo-inositol 2-dehydrogenase / D-chiro-inositol 1-dehydrogenase: PDIP_64440.
